Dioxin degradation in Vibrio cholerae IEC224
Subsystem of Path2Models BMID000000141423, a genome-scale metabolic model of Vibrio cholerae IEC224. It holds 1 reaction and 1 gene.
The model assigns no subsystems; reactions are grouped by the KEGG pathway of their KEGG reaction, so a group may be only a fragment of its pathway. Arrows are two-way because the pipeline did not curate directions.

- H(+) + NADH(2-) + acetyl-CoA(4-) ⇌ CoA + acetaldehyde + NAD(+) in the intracellular. acetaldehyde:NAD+ oxidoreductase (CoA-acetylating) (EC 1.2.1.10), encoded by O3Y_09825. KEGG R00228.